ec3HP (hongzhonglu/Unified_Yeast_GEMs_Database): Biosynthesis of amino acids
Organism: Saccharomyces cerevisiae S288C
177 reactions and 119 genes.
The model file names no subsystems; reactions are grouped by the subsystem or pathway that their identifiers have in BiGG, VMH, KEGG or MetaCyc, so a group may be only a fragment of its pathway.

reaction | equation | compartment | EC | gene rule | PMID
2-deoxy-D-arabino-heptulosonate 7-phosphate synthetase (arm) | D-erythrose 4-phosphate + H2O + phosphoenolpyruvate -> pmet_r_0020 | mitochondrion | - | ARO3 [YDR035W] or ARO4 [YBR249C] | -
2-methylcitrate synthase (No1) | H2O [mitochondrion] + oxaloacetate [mitochondrion] + propionyl-CoA [mitochondrion] + 1.96587e-06 prot_P43635 [cytoplasm] -> 2-methylcitrate [mitochondrion] + coenzyme A [mitochondrion] + H+ [mitochondrion] | several | - | CIT3 [YPR001W] | -
2-oxo-4-methyl-3-carboxypentanoate decarboxylation (No1) | (2S)-2-isopropyl-3-oxosuccinate [mitochondrion] + H+ [mitochondrion] + 2.24739e-07 prot_P38891 [cytoplasm] -> 4-methyl-2-oxopentanoate [mitochondrion] + carbon dioxide [mitochondrion] | several | - | BAT1 [YHR208W] | -
leucine transaminase (reversible) (No1) | 4-methyl-2-oxopentanoate [mitochondrion] + L-glutamate [mitochondrion] + 2.58398e-07 prot_P38891 [cytoplasm] -> 2-oxoglutarate [mitochondrion] + L-leucine [mitochondrion] | several | - | BAT1 [YHR208W] | -
isoleucine transaminase (No1) | 2-oxoglutarate [mitochondrion] + L-isoleucine [mitochondrion] + 2.58398e-07 prot_P38891 [cytoplasm] -> (S)-3-methyl-2-oxopentanoate [mitochondrion] + L-glutamate [mitochondrion] | several | - | BAT1 [YHR208W] | -
isoleucine transaminase (reversible) (No1) | (S)-3-methyl-2-oxopentanoate [mitochondrion] + L-glutamate [mitochondrion] + 2.58398e-07 prot_P38891 [cytoplasm] -> 2-oxoglutarate [mitochondrion] + L-isoleucine [mitochondrion] | several | - | BAT1 [YHR208W] | -
L-alanine transaminase (No1) | 2-oxoglutarate [mitochondrion] + L-alanine [mitochondrion] + 4.56121e-05 prot_P52893 [cytoplasm] -> L-glutamate [mitochondrion] + pyruvate [mitochondrion] | several | - | ALT1 [YLR089C] | -
acteylornithine transaminase (No1) | 2-acetamido-5-oxopentanoate [mitochondrion] + L-glutamate [mitochondrion] + 0.000179211 prot_P18544 [cytoplasm] -> 2-oxoglutarate [mitochondrion] + N(2)-acetyl-L-ornithine [mitochondrion] | several | - | ARG8 [YOL140W] | -
L-erythro-4-hydroxyglutamate:2-oxoglutarate aminotransferase (No1) | 2-oxoglutarate [mitochondrion] + erythro-4-hydroxy-L-glutamic acid [mitochondrion] + 8.62664e-07 prot_Q01802 [cytoplasm] -> 4-hydroxy-2-oxoglutarate [mitochondrion] + L-glutamate [mitochondrion] | several | - | AAT1 [YKL106W] | -
aspartate transaminase (No1) | L-glutamate [mitochondrion] + oxaloacetate [mitochondrion] + 4.83933e-07 prot_Q01802 [cytoplasm] -> 2-oxoglutarate [mitochondrion] + L-aspartate [mitochondrion] | several | - | AAT1 [YKL106W] | -
leucine transaminase (No1) | 2-oxoglutarate [mitochondrion] + L-leucine [mitochondrion] + 3.09329e-07 prot_P38891 [cytoplasm] -> 4-methyl-2-oxopentanoate [mitochondrion] + L-glutamate [mitochondrion] | several | - | BAT1 [YHR208W] | -
N-acteylglutamate synthase (arm) | acetyl-CoA + L-glutamate -> pmet_r_0761 | mitochondrion | - | ARG2 [YJL071W] or ARG7 [YMR062C] | -
ornithine transacetylase (No1) | L-glutamate [mitochondrion] + N(2)-acetyl-L-ornithine [mitochondrion] + 1.58329e-05 prot_Q04728 [cytoplasm] -> N-acetyl-L-glutamate [mitochondrion] + ornithine [mitochondrion] | several | - | ARG7 [YMR062C] | -
acetylglutamate kinase (No1) | ATP [mitochondrion] + N-acetyl-L-glutamate [mitochondrion] + 3.6075e-05 prot_Q01217 [cytoplasm] -> ADP [mitochondrion] + N-acetyl-L-gamma-glutamyl phosphate [mitochondrion] | several | - | ARG56 [YER069W] | -
N-acetyl-g-glutamyl-phosphate reductase (No1) | H+ [mitochondrion] + N-acetyl-L-gamma-glutamyl phosphate [mitochondrion] + NADPH [mitochondrion] + 3.6075e-05 prot_Q01217 [cytoplasm] -> 2-acetamido-5-oxopentanoate [mitochondrion] + NADP(+) [mitochondrion] + phosphate [mitochondrion] | several | - | ARG56 [YER069W] | -
isocitrate dehydrogenase (No1) | isocitrate [mitochondrion] + NADP(+) [mitochondrion] + 9.92063e-06 prot_P21954 [cytoplasm] -> 2-oxoglutarate [mitochondrion] + carbon dioxide [mitochondrion] + NADPH [mitochondrion] | several | - | IDP1 [YDL066W] | -
valine transaminase, mitochondiral (No1) | 2-oxoglutarate [mitochondrion] + L-valine [mitochondrion] + 2.24739e-07 prot_P38891 [cytoplasm] -> 3-methyl-2-oxobutanoate [mitochondrion] + L-glutamate [mitochondrion] | several | - | BAT1 [YHR208W] | -
2-isopropylmalate synthase (No1) | 3-methyl-2-oxobutanoate [mitochondrion] + acetyl-CoA [mitochondrion] + H2O [mitochondrion] + 2.01434e-05 prot_P06208 [cytoplasm] -> 2-isopropylmalate [mitochondrion] + coenzyme A [mitochondrion] + H+ [mitochondrion] | several | - | LEU4 [YNL104C] | -
valine transaminase, mitochondiral (reversible) (No1) | 3-methyl-2-oxobutanoate [mitochondrion] + L-glutamate [mitochondrion] + 2.58398e-07 prot_P38891 [cytoplasm] -> 2-oxoglutarate [mitochondrion] + L-valine [mitochondrion] | several | - | BAT1 [YHR208W] | -
L-alanine transaminase (reversible) (No1) | L-glutamate [mitochondrion] + pyruvate [mitochondrion] + 3.21502e-05 prot_P52893 [cytoplasm] -> 2-oxoglutarate [mitochondrion] + L-alanine [mitochondrion] | several | - | ALT1 [YLR089C] | -
N-acteylglutamate synthase (reversible) (arm) | coenzyme A + H+ + N-acetyl-L-glutamate -> pmet_r_0761_REV | mitochondrion | - | ARG2 [YJL071W] or ARG7 [YMR062C] | -
2-aceto-2-hydroxybutanoate synthase (arm) | 2-oxobutanoate + H+ + pyruvate -> pmet_r_0016 | mitochondrion | - | (ILV6 [YCL009C] and ILV2 [YMR108W]) or ILV2 [YMR108W] | -
acetolactate synthase (arm) | H+ + 2 pyruvate -> pmet_r_0097 | mitochondrion | - | (ILV6 [YCL009C] and ILV2 [YMR108W]) or ILV2 [YMR108W] | -
3-dehydroquinate synthase (No1) | 7-phospho-2-dehydro-3-deoxy-D-arabino-heptonic acid + 8.96057e-07 prot_P08566 -> 3-dehydroquinate + phosphate | cytoplasm | - | ARO1 [YDR127W] | -
3-dehydroquinate dehydratase (No1) | 3-dehydroquinate + 8.96057e-07 prot_P08566 -> 3-dehydroshikimate + H2O | cytoplasm | - | ARO1 [YDR127W] | -
shikimate dehydrogenase (No1) | 3-dehydroshikimate + H+ + NADPH + 2.89805e-06 prot_P08566 -> NADP(+) + shikimate | cytoplasm | - | ARO1 [YDR127W] | -
isocitrate dehydrogenase (NADP) (No1) | isocitrate + NADP(+) + 4.76463e-06 prot_P41939 -> 2-oxoglutarate + carbon dioxide + NADPH | cytoplasm | - | IDP2 [YLR174W] | -
aspartate transaminase (No1) | 2-oxoglutarate + L-aspartate + 8.62664e-07 prot_P23542 -> L-glutamate + oxaloacetate | cytoplasm | - | AAT2 [YLR027C] | -
2-aminoadipate transaminase (arm) | 2-oxoadipic acid + L-glutamate -> pmet_r_0018 | cytoplasm | - | YER152C or ARO8 [YGL202W] or BNA3 [YJL060W] | -
glutamate 5-kinase (No1) | ATP + L-glutamate + 2.41231e-05 prot_P32264 -> ADP + L-gamma-glutamyl phosphate | cytoplasm | - | PRO1 [YDR300C] | -
glutamate-5-semialdehyde dehydrogenase (No1) | H+ + L-gamma-glutamyl phosphate + NADPH + 3.12707e-06 prot_P54885 -> L-glutamic 5-semialdehyde + NADP(+) + phosphate | cytoplasm | - | PRO2 [YOR323C] | -
glutamine synthetase (No1) | ammonium + ATP + L-glutamate + 5.27093e-06 prot_P32288 -> ADP + H+ + L-glutamine + phosphate | cytoplasm | - | GLN1 [YPR035W] | -
anthranilate synthase (No1) | chorismate + L-glutamine + 0.000478927 prot_P00899 + 0.000478927 prot_P00937 -> anthranilate + H+ + L-glutamate + pyruvate | cytoplasm | - | TRP2 [YER090W] and TRP3 [YKL211C] | -
anthranilate phosphoribosyltransferase (No1) | anthranilate + PRPP + 9.57854e-05 prot_P07285 -> diphosphate + N-(5-phospho-beta-D-ribosyl)anthranilate | cytoplasm | - | TRP4 [YDR354W] | -
phosphoribosylanthranilate isomerase (No1) | N-(5-phospho-beta-D-ribosyl)anthranilate + 4.02576e-06 prot_P00912 -> 1-(2-carboxyphenylamino)-1-deoxy-D-ribulose 5-phosphate | cytoplasm | - | TRP1 [YDR007W] | -
indole-3-glycerol-phosphate synthase (No1) | 1-(2-carboxyphenylamino)-1-deoxy-D-ribulose 5-phosphate + H+ + 2.5025e-05 prot_P00937 -> 1-C-(indol-3-yl)glycerol 3-phosphate + carbon dioxide + H2O | cytoplasm | - | TRP3 [YKL211C] | -
tryptophan synthase (indoleglycerol phosphate) (No1) | 1-C-(indol-3-yl)glycerol 3-phosphate + L-serine + 3.58076e-07 prot_P00931 -> glyceraldehyde 3-phosphate + H2O + L-tryptophan | cytoplasm | - | TRP5 [YGL026C] | -
glyceraldehyde-3-phosphate dehydrogenase (arm) | glyceraldehyde 3-phosphate + NAD + phosphate -> pmet_r_0486 | cytoplasm | - | TDH3 [YGR192C] or TDH1 [YJL052W] or TDH2 [YJR009C] | -
transaldolase (arm) | glyceraldehyde 3-phosphate + sedoheptulose 7-phosphate -> pmet_r_1048 | cytoplasm | - | NQM1 [YGR043C] or TAL1 [YLR354C] | -
fructose-bisphosphate aldolase (reversible) (No1) | dihydroxyacetone phosphate + glyceraldehyde 3-phosphate + 8.54701e-06 prot_P14540 -> D-fructose 1,6-bisphosphate | cytoplasm | - | FBA1 [YKL060C] | -
fructose-bisphosphate aldolase (No1) | D-fructose 1,6-bisphosphate + 8.54701e-06 prot_P14540 -> dihydroxyacetone phosphate + glyceraldehyde 3-phosphate | cytoplasm | - | FBA1 [YKL060C] | -
triose-phosphate isomerase (No1) | dihydroxyacetone phosphate + 3.20667e-08 prot_P00942 -> glyceraldehyde 3-phosphate | cytoplasm | - | TPI1 [YDR050C] | -
transketolase 1 (reversible) (arm) | glyceraldehyde 3-phosphate + sedoheptulose 7-phosphate -> pmet_r_1049_REV | cytoplasm | - | TKL2 [YBR117C] or TKL1 [YPR074C] | -
transketolase 2 (reversible) (arm) | D-fructose 6-phosphate + glyceraldehyde 3-phosphate -> pmet_r_1050_REV | cytoplasm | - | TKL2 [YBR117C] or TKL1 [YPR074C] | -
triose-phosphate isomerase (reversible) (No1) | glyceraldehyde 3-phosphate + 3.20667e-08 prot_P00942 -> dihydroxyacetone phosphate | cytoplasm | - | TPI1 [YDR050C] | -
D-fructose 1-phosphate D-glyceraldehyde-3-phosphate-lyase (reversible) (No1) | D-glyceraldehyde + dihydroxyacetone phosphate -> D-fructose 1-phosphate | cytoplasm | - | FBA1 [YKL060C] | -
D-fructose 1-phosphate D-glyceraldehyde-3-phosphate-lyase (No1) | D-fructose 1-phosphate -> D-glyceraldehyde + dihydroxyacetone phosphate | cytoplasm | - | FBA1 [YKL060C] | -
sedoheptulose 1,7-bisphosphate D-glyceraldehyde-3-phosphate-lyase (reversible) (No1) | D-erythrose 4-phosphate + dihydroxyacetone phosphate -> sedoheptulose 1,7-bisphosphate | cytoplasm | - | FBA1 [YKL060C] | -
sedoheptulose 1,7-bisphosphate D-glyceraldehyde-3-phosphate-lyase (No1) | sedoheptulose 1,7-bisphosphate -> D-erythrose 4-phosphate + dihydroxyacetone phosphate | cytoplasm | - | FBA1 [YKL060C] | -
3-deoxy-D-arabino-heptulosonate 7-phosphate synthetase (arm) | D-erythrose 4-phosphate + H2O + phosphoenolpyruvate -> pmet_r_0042 | cytoplasm | - | ARO4 [YBR249C] or ARO3 [YDR035W] | -
transketolase 2 (arm) | D-erythrose 4-phosphate + D-xylulose 5-phosphate -> pmet_r_1050 | cytoplasm | - | TKL2 [YBR117C] or TKL1 [YPR074C] | -
transaldolase (reversible) (arm) | D-erythrose 4-phosphate + D-fructose 6-phosphate -> pmet_r_1048_REV | cytoplasm | - | NQM1 [YGR043C] or TAL1 [YLR354C] | -
sedoheptulose bisphosphatase (No1) | sedoheptulose 1,7-bisphosphate + 6.61376e-05 prot_P36136 -> phosphate + sedoheptulose 7-phosphate | cytoplasm | - | SHB17 [YKR043C] | -
phosphofructokinase (s7p) (arm) | ATP + sedoheptulose 7-phosphate -> pmet_r_0887 | cytoplasm | - | PFK2 [YMR205C] or (PFK1 [YGR240C] and PFK2 [YMR205C]) | -
tryptophan transaminase (No1) | 2-oxoglutarate + L-tryptophan + 7.93651e-07 prot_P53090 -> indole-3-pyruvate + L-glutamate | cytoplasm | - | ARO8 [YGL202W] | -
histidinol-phosphate transaminase (No1) | 3-(imidazol-4-yl)-2-oxopropyl dihydrogen phosphate + L-glutamate + 8.96057e-08 prot_P07172 -> 2-oxoglutarate + L-histidinol phosphate | cytoplasm | - | HIS5 [YIL116W] | -
glutamate synthase (NADH2) (No1) | 2-oxoglutarate + H+ + L-glutamine + NADH + 3.96825e-06 prot_Q12680 -> 2 L-glutamate + NAD | cytoplasm | - | GLT1 [YDL171C] | -
phosphoserine transaminase (No1) | 3-phospho-hydroxypyruvate + L-glutamate + 0.000111557 prot_P33330 -> 2-oxoglutarate + 3-phospho-serine | cytoplasm | - | SER1 [YOR184W] | -
isoleucine transaminase (No1) | 2-oxoglutarate + L-isoleucine + 2.58398e-07 prot_P47176 -> (S)-3-methyl-2-oxopentanoate + L-glutamate | cytoplasm | - | BAT2 [YJR148W] | -
isoleucine transaminase (reversible) (No1) | (S)-3-methyl-2-oxopentanoate + L-glutamate + 2.58398e-07 prot_P47176 -> 2-oxoglutarate + L-isoleucine | cytoplasm | - | BAT2 [YJR148W] | -
L-erythro-4-hydroxyglutamate:2-oxoglutarate aminotransferase (No1) | 2-oxoglutarate + erythro-4-hydroxy-L-glutamic acid + 8.62664e-07 prot_P23542 -> 4-hydroxy-2-oxoglutarate + L-glutamate | cytoplasm | - | AAT2 [YLR027C] | -
saccharopine dehydrogenase (NADP, L-glutamate forming) (No1) | H+ + L-allysine + L-glutamate + NADPH + 8.47478e-07 prot_P38999 -> H2O + L-saccharopine + NADP(+) | cytoplasm | - | LYS9 [YNR050C] | -
saccharopine dehydrogenase (NAD, L-lysine forming) (No1) | H2O + L-saccharopine + NAD + 1.47754e-05 prot_P38998 -> 2-oxoglutarate + H+ + L-lysine + NADH | cytoplasm | - | LYS1 [YIR034C] | -
leucine transaminase (No1) | 2-oxoglutarate + L-leucine + 3.09329e-07 prot_P47176 -> 4-methyl-2-oxopentanoate + L-glutamate | cytoplasm | - | BAT2 [YJR148W] | -
leucine transaminase (reversible) (No1) | 4-methyl-2-oxopentanoate + L-glutamate + 2.58398e-07 prot_P47176 -> 2-oxoglutarate + L-leucine | cytoplasm | - | BAT2 [YJR148W] | -
phenylalanine transaminase (No1) | 2-oxoglutarate + L-phenylalanine + 2.31481e-07 prot_P53090 -> keto-phenylpyruvate + L-glutamate | cytoplasm | - | ARO8 [YGL202W] | -
phenylalanine transaminase (reversible) (No1) | keto-phenylpyruvate + L-glutamate + 2.31481e-07 prot_P53090 -> 2-oxoglutarate + L-phenylalanine | cytoplasm | - | ARO8 [YGL202W] | -
valine transaminase (No1) | 2-oxoglutarate + L-valine + 2.24739e-07 prot_P47176 -> 3-methyl-2-oxobutanoate + L-glutamate | cytoplasm | - | BAT2 [YJR148W] | -
2-isopropylmalate synthase (arm) | 3-methyl-2-oxobutanoate + acetyl-CoA + H2O -> pmet_r_0024 | cytoplasm | - | LEU4 [YNL104C] or LEU9 [YOR108W] | -
valine transaminase (reversible) (No1) | 3-methyl-2-oxobutanoate + L-glutamate + 2.58398e-07 prot_P47176 -> 2-oxoglutarate + L-valine | cytoplasm | - | BAT2 [YJR148W] | -
2-aminoadipate transaminase (reversible) (arm) | 2-oxoglutarate + L-2-aminoadipate -> pmet_r_0018_REV | cytoplasm | - | YER152C or ARO8 [YGL202W] or BNA3 [YJL060W] | -
isocitrate dehydrogenase (NADP) (reversible) (No1) | 2-oxoglutarate + carbon dioxide + NADPH + 3.85802e-06 prot_P41939 -> isocitrate + NADP(+) | cytoplasm | - | IDP2 [YLR174W] | -
cis-aconitate(3-) to isocitrate (reversible) (No1) | isocitrate + 1.93844e-06 prot_P19414 -> cis-aconitate + H2O | cytoplasm | - | ACO1 [YLR304C] | -
cis-aconitate(3-) to isocitrate (No1) | cis-aconitate + H2O + 1.93844e-06 prot_P19414 -> isocitrate | cytoplasm | - | ACO1 [YLR304C] | -
citrate to cis-aconitate(3-), cytoplasmic (reversible) (No1) | cis-aconitate + H2O + 1.93844e-06 prot_P19414 -> citrate | cytoplasm | - | ACO1 [YLR304C] | -
citrate to cis-aconitate(3-), cytoplasmic (No1) | citrate + 1.93844e-06 prot_P19414 -> cis-aconitate + H2O | cytoplasm | - | ACO1 [YLR304C] | -
tyrosine transaminase (reversible) (No1) | 2-oxoglutarate + L-tyrosine + 5.55556e-07 prot_P53090 -> 3-(4-hydroxyphenyl)pyruvate + L-glutamate | cytoplasm | - | ARO8 [YGL202W] | -
tyrosine transaminase (No1) | 3-(4-hydroxyphenyl)pyruvate + L-glutamate + 2.31481e-07 prot_P53090 -> 2-oxoglutarate + L-tyrosine | cytoplasm | - | ARO8 [YGL202W] | -
aspartate transaminase (reversible) (No1) | L-glutamate + oxaloacetate + 4.83933e-07 prot_P23542 -> 2-oxoglutarate + L-aspartate | cytoplasm | - | AAT2 [YLR027C] | -
argininosuccinate synthase (No1) | ATP + L-aspartate + L-citrulline + 1.61012e-05 prot_P22768 -> (N(omega)-L-arginino)succinic acid + AMP + diphosphate + H+ | cytoplasm | - | ARG1 [YOL058W] | -
argininosuccinate lyase (No1) | (N(omega)-L-arginino)succinic acid + 9.48047e-08 prot_P04076 -> fumarate + L-arginine | cytoplasm | - | ARG4 [YHR018C] | -
argininosuccinate lyase (reversible) (No1) | fumarate + L-arginine + 9.48047e-08 prot_P04076 -> (N(omega)-L-arginino)succinic acid | cytoplasm | - | ARG4 [YHR018C] | -
argininosuccinate synthase (reversible) (No1) | (N(omega)-L-arginino)succinic acid + AMP + diphosphate + H+ + 1.61012e-05 prot_P22768 -> ATP + L-aspartate + L-citrulline | cytoplasm | - | ARG1 [YOL058W] | -
aspartate kinase (No1) | ATP + L-aspartate + 1.22369e-06 prot_P10869 -> 4-phospho-L-aspartate + ADP | cytoplasm | - | HOM3 [YER052C] | -
aspartate-semialdehyde dehydrogenase (No1) | 4-phospho-L-aspartate + H+ + NADPH + 1.46353e-06 prot_P13663 -> L-aspartate 4-semialdehyde + NADP(+) + phosphate | cytoplasm | - | HOM2 [YDR158W] | -
homoserine dehydrogenase (NADH) (No1) | H+ + L-aspartate 4-semialdehyde + NADH + 1.23019e-05 prot_P31116 -> L-homoserine + NAD | cytoplasm | - | HOM6 [YJR139C] | -
homoserine kinase (No1) | ATP + L-homoserine + 6.80828e-06 prot_P17423 -> ADP + H+ + O-phospho-L-homoserine | cytoplasm | - | THR1 [YHR025W] | -
threonine synthase (No1) | H2O + O-phospho-L-homoserine + 6.80828e-08 prot_P16120 -> L-threonine + phosphate | cytoplasm | - | THR4 [YCR053W] | -
L-threonine deaminase (No1) | L-threonine + 2.6455e-05 prot_P25379 -> 2-oxobutanoate + ammonium | cytoplasm | - | CHA1 [YCL064C] | -
threonine aldolase (No1) | L-threonine + 6.45995e-06 prot_P37303 -> acetaldehyde + L-glycine | cytoplasm | - | GLY1 [YEL046C] | -
glycine hydroxymethyltransferase (reversible) (No1) | 5,10-methylenetetrahydrofolate + H2O + L-glycine + 1.75809e-05 prot_P37291 -> L-serine + THF | cytoplasm | - | SHM2 [YLR058C] | -
cystathionine beta-synthase (No1) | L-homocysteine + L-serine + 1.29199e-05 prot_P32582 -> H2O + L-cystathionine | cytoplasm | - | CYS4 [YGR155W] | -
cystathionine b-lyase (arm) | H2O + L-cystathionine -> pmet_r_0308 | cytoplasm | - | IRC7 [YFR055W] or STR3 [YGL184C] | -
cystathionine g-lyase (No1) | H2O + L-cystathionine + 0.000153468 prot_P31373 -> 2-oxobutanoate + ammonium + L-cysteine | cytoplasm | - | CYS3 [YAL012W] | -
cystathionine gamma-synthase (No1) | L-cysteine + O-acetyl-L-homoserine + 2.29568e-06 prot_P47164 -> acetate + H+ + L-cystathionine | cytoplasm | - | STR2 [YJR130C] | -
O-succinylhomoserine lyase (L-cysteine) (reversible) (arm) | H+ + L-cystathionine + succinate -> pmet_r_0815_REV | cytoplasm | - | HSU1 [YLL058W] or YML082W or CYS3 [YAL012W] | -
O-succinylhomoserine lyase (L-cysteine) (arm) | L-cysteine + O-succinyl-L-homoserine -> pmet_r_0815 | cytoplasm | - | HSU1 [YLL058W] or YML082W or CYS3 [YAL012W] | -
glycine hydroxymethyltransferase (No1) | L-serine + THF + 1.85185e-05 prot_P37291 -> 5,10-methylenetetrahydrofolate + H2O + L-glycine | cytoplasm | - | SHM2 [YLR058C] | -
L-serine deaminase (No1) | L-serine + 6.94444e-05 prot_P25379 -> ammonium + pyruvate | cytoplasm | - | CHA1 [YCL064C] | -
pyruvate carboxylase (arm) | ATP + bicarbonate + pyruvate -> pmet_r_0958 | cytoplasm | - | PYC2 [YBR218C] or PYC1 [YGL062W] | -
homoserine dehydrogenase (NADP) (No1) | H+ + L-aspartate 4-semialdehyde + NADPH + 1.23019e-05 prot_P31116 -> L-homoserine + NADP(+) | cytoplasm | - | HOM6 [YJR139C] | -
arginase (No1) | H2O + L-arginine + 0.00102881 prot_P00812 -> ornithine + urea | cytoplasm | - | CAR1 [YPL111W] | -
ornithine carbamoyltransferase (No1) | carbamoyl phosphate + ornithine + 3.38753e-06 prot_P05150 -> H+ + L-citrulline + phosphate | cytoplasm | - | ARG3 [YJL088W] | -
phosphoserine phosphatase (L-serine) (No1) | 3-phospho-serine + H2O + 3.45495e-07 prot_P42941 -> L-serine + phosphate | cytoplasm | - | SER2 [YGR208W] | -
histidinol-phosphatase (No1) | H2O + L-histidinol phosphate + 1.29803e-07 prot_P38635 -> L-histidinol + phosphate | cytoplasm | - | HIS2 [YFR025C] | -
histidinol dehydrogenase (No1) | H2O + L-histidinol + 2 NAD + 7.93651e-06 prot_P00815 -> 3 H+ + L-histidine + 2 NADH | cytoplasm | - | HIS4 [YCL030C] | -
Imidazole-glycerol-3-phosphate synthase (No1) | 5-[(5-phospho-1-deoxy-D-ribulos-1-ylamino)methylideneamino]-1-(5-phospho-D-ribosyl)imidazole-4-carboxamide + L-glutamine + 2.01288e-06 prot_P33734 -> AICAR + D-erythro-1-(imidazol-4-yl)glycerol 3-phosphate + H+ + L-glutamate | cytoplasm | - | HIS7 [YBR248C] | -
imidazoleglycerol-phosphate dehydratase (No1) | D-erythro-1-(imidazol-4-yl)glycerol 3-phosphate + 2.77778e-07 prot_P06633 -> 3-(imidazol-4-yl)-2-oxopropyl dihydrogen phosphate + H2O | cytoplasm | - | HIS3 [YOR202W] | -
shikimate kinase (No1) | ATP + shikimate + 4.62963e-06 prot_P08566 -> 3-phosphoshikimic acid + ADP + H+ | cytoplasm | - | ARO1 [YDR127W] | -
3-phosphoshikimate 1-carboxyvinyltransferase (No1) | 3-phosphoshikimic acid + phosphoenolpyruvate + 8.2672e-06 prot_P08566 -> 5-O-(1-carboxyvinyl)-3-phosphoshikimic acid + phosphate | cytoplasm | - | ARO1 [YDR127W] | -
chorismate synthase (No1) | 5-O-(1-carboxyvinyl)-3-phosphoshikimic acid + 0.000319285 prot_P28777 -> chorismate + phosphate | cytoplasm | - | ARO2 [YGL148W] | -
chorismate mutase (No1) | chorismate + 7.69468e-07 prot_P32178 -> prephenate | cytoplasm | - | ARO7 [YPR060C] | -
prephenate dehydratase (No1) | H+ + prephenate + 1.43777e-07 prot_P32452 -> carbon dioxide + H2O + keto-phenylpyruvate | cytoplasm | - | PHA2 [YNL316C] | -
4-hydroxy-L-threonine synthase (No1) | 4-(phosphonooxy)-L-threonine + H2O + 7.93651e-05 prot_P16120 -> 4-hydroxy-L-threonine + phosphate | cytoplasm | - | THR4 [YCR053W] | -
acetohydroxy acid isomeroreductase (No1) | 2-acetyllactic acid [mitochondrion] + H+ [mitochondrion] + NADPH [mitochondrion] + 1.51791e-05 prot_P06168 [cytoplasm] -> (R)-2,3-dihydroxy-3-methylbutanoate [mitochondrion] + NADP(+) [mitochondrion] | several | - | ILV5 [YLR355C] | -
dihydroxy-acid dehydratase (2,3-dihydroxy-3-methylbutanoate) (No1) | (R)-2,3-dihydroxy-3-methylbutanoate [mitochondrion] + 1.11111e-05 prot_P39522 [cytoplasm] -> 3-methyl-2-oxobutanoate [mitochondrion] + H2O [mitochondrion] | several | - | ILV3 [YJR016C] | -
ATP phosphoribosyltransferase (No1) | ATP + PRPP + 0.000102881 prot_P00498 -> 5-phosphoribosyl-ATP + diphosphate | cytoplasm | - | HIS1 [YER055C] | -
phosphoribosyl-ATP pyrophosphatase (No1) | 5-phosphoribosyl-ATP + H2O + 9.71421e-08 prot_P00815 -> 1-(5-phosphoribosyl)-5'-AMP + diphosphate + H+ | cytoplasm | - | HIS4 [YCL030C] | -
phosphoribosyl-AMP cyclohydrolase (No1) | 1-(5-phosphoribosyl)-5'-AMP + H2O + 9.71421e-08 prot_P00815 -> 1-(5-phospho-D-ribosyl)-5-[(5-phospho-D-ribosylamino)methylideneamino]imidazole-4-carboxamide | cytoplasm | - | HIS4 [YCL030C] | -
1-(5-phosphoribosyl)-5-[(5-phosphoribosylamino)methylideneamino)imidazole-4-carboxamide isomerase (No1) | 1-(5-phospho-D-ribosyl)-5-[(5-phospho-D-ribosylamino)methylideneamino]imidazole-4-carboxamide + 8.68056e-06 prot_P40545 -> 5-[(5-phospho-1-deoxy-D-ribulos-1-ylamino)methylideneamino]-1-(5-phospho-D-ribosyl)imidazole-4-carboxamide | cytoplasm | - | HIS6 [YIL020C] | -
citrate synthase (arm) | acetyl-CoA + H2O + oxaloacetate -> pmet_r_0300 | mitochondrion | - | CIT1 [YNR001C] or CIT3 [YPR001W] | -
cysteine synthase (No1) | hydrogen sulfide + O-acetyl-L-serine + 1.19732e-06 prot_P06106 -> acetate + H+ + L-cysteine | cytoplasm | - | MET17 [YLR303W] | -
enolase (arm) | 2-phospho-D-glyceric acid -> pmet_r_0366 | cytoplasm | - | ERR2 [YPL281C] or ENO1 [YGR254W] or ENO2 [YHR174W] or ERR3 [YMR323W] or ERR1 [YOR393W] | -
homoisocitrate dehydrogenase (No1) | homoisocitrate [mitochondrion] + NAD [mitochondrion] + 1.63399e-05 prot_P40495 [cytoplasm] -> 2-oxoadipic acid [mitochondrion] + carbon dioxide [mitochondrion] + H+ [mitochondrion] + NADH [mitochondrion] | several | - | LYS12 [YIL094C] | -
isocitrate dehydrogenase (NADP+), peroxisomal (No1) | isocitrate [peroxisome] + NADP(+) [peroxisome] + 4.76463e-06 prot_P53982 [cytoplasm] -> 2-oxoglutarate [peroxisome] + carbon dioxide [peroxisome] + NADPH [peroxisome] | several | - | IDP3 [YNL009W] | -
aspartate transaminase (No1) | 2-oxoglutarate [peroxisome] + L-aspartate [peroxisome] + 8.62664e-07 prot_P23542 [cytoplasm] -> L-glutamate [peroxisome] + oxaloacetate [peroxisome] | several | - | AAT2 [YLR027C] | -
tyrosine transaminase (No1) | 3-(4-hydroxyphenyl)pyruvate [peroxisome] + L-glutamate [peroxisome] + 4.14594e-07 prot_P23542 [cytoplasm] -> 2-oxoglutarate [peroxisome] + L-tyrosine [peroxisome] | several | - | AAT2 [YLR027C] | -
L-erythro-4-hydroxyglutamate:2-oxoglutarate aminotransferase (No1) | 2-oxoglutarate [peroxisome] + erythro-4-hydroxy-L-glutamic acid [peroxisome] + 8.62664e-07 prot_P23542 [cytoplasm] -> 4-hydroxy-2-oxoglutarate [peroxisome] + L-glutamate [peroxisome] | several | - | AAT2 [YLR027C] | -
aspartate transaminase (reversible) (No1) | L-glutamate [peroxisome] + oxaloacetate [peroxisome] + 4.83933e-07 prot_P23542 [cytoplasm] -> 2-oxoglutarate [peroxisome] + L-aspartate [peroxisome] | several | - | AAT2 [YLR027C] | -
citrate synthase, peroxisomal (No1) | acetyl-CoA [peroxisome] + H2O [peroxisome] + oxaloacetate [peroxisome] + 2.48016e-05 prot_P08679 [cytoplasm] -> citrate [peroxisome] + coenzyme A [peroxisome] + H+ [peroxisome] | several | - | CIT2 [YCR005C] | -
ketol-acid reductoisomerase (2-aceto-2-hydroxybutanoate) (No1) | (S)-2-acetyl-2-hydroxybutanoate [mitochondrion] + H+ [mitochondrion] + NADPH [mitochondrion] + 0.000283447 prot_P06168 [cytoplasm] -> (2R,3R)-2,3-dihydroxy-3-methylpentanoate [mitochondrion] + NADP(+) [mitochondrion] | several | - | ILV5 [YLR355C] | -
dihydroxy-acid dehydratase (2,3-dihydroxy-3-methylpentanoate) (No1) | (2R,3R)-2,3-dihydroxy-3-methylpentanoate [mitochondrion] + 1.11111e-05 prot_P39522 [cytoplasm] -> (S)-3-methyl-2-oxopentanoate [mitochondrion] + H2O [mitochondrion] | several | - | ILV3 [YJR016C] | -
L-allo-threonine aldolase (No1) | L-allothreonine + 6.45995e-06 prot_P37303 -> acetaldehyde + L-glycine | cytoplasm | - | GLY1 [YEL046C] | -
L-aminoadipate-semialdehyde dehydrogenase (NADPH) (No1) | ATP + H+ + L-2-aminoadipate + NADPH + 6.66134e-06 prot_P07702 + 6.66134e-06 prot_P50113 -> AMP + diphosphate + L-allysine + NADP(+) | cytoplasm | - | LYS2 [YBR115C] and LYS5 [YGL154C] | -
L-hydroxyproline reductase (NADP) (No1) | 1-pyrroline-3-hydroxy-5-carboxylic acid + 2 H+ + NADPH + 4.00256e-07 prot_P32263 -> L-proline + NADP(+) | cytoplasm | - | PRO3 [YER023W] | -
L-threonine deaminase (No1) | L-threonine [mitochondrion] + 9.67867e-07 prot_P00927 [cytoplasm] -> 2-oxobutanoate [mitochondrion] + ammonium [mitochondrion] | several | - | ILV1 [YER086W] | -
O-acetylhomoserine (thiol)-lyase (No1) | methanethiol + O-acetyl-L-homoserine + 1.15741e-06 prot_P06106 -> acetate + H+ + L-methionine | cytoplasm | - | MET17 [YLR303W] | -
methionine adenosyltransferase (arm) | ATP + H2O + L-methionine -> pmet_r_0726 | cytoplasm | - | SAM2 [YDR502C] or SAM1 [YLR180W] | -
O-acetylhomoserine (thiol)-lyase (No1) | hydrogen sulfide + O-acetyl-L-homoserine + 2.31481e-05 prot_P06106 -> acetate + H+ + L-homocysteine | cytoplasm | - | MET17 [YLR303W] | -
5-methyltetrahydropteroyltriglutamate-homocysteine S-methyltransferase (No1) | 5-methyltetrahydropteroyltri-L-glutamic acid + L-homocysteine + 0.000841751 prot_P05694 -> L-methionine + tetrahydropteroyltri-L-glutamic acid | cytoplasm | - | MET6 [YER091C] | -
methionine synthase (No1) | 5-methyltetrahydrofolate + L-homocysteine + 7.93651e-05 prot_P05694 -> H+ + L-methionine + THF | cytoplasm | - | MET6 [YER091C] | -
phosphofructokinase (arm) | ATP + D-fructose 6-phosphate -> pmet_r_0886 | cytoplasm | - | PFK2 [YMR205C] or (PFK1 [YGR240C] and PFK2 [YMR205C]) | -
pyrroline-5-carboxylate reductase (No1) | 1-pyrroline-5-carboxylate + 2 H+ + NADPH + 4.00256e-07 prot_P32263 -> L-proline + NADP(+) | cytoplasm | - | PRO3 [YER023W] | -
pyruvate kinase (arm) | ADP + H+ + phosphoenolpyruvate -> pmet_r_0962 | cytoplasm | - | CDC19 [YAL038W] or PYK2 [YOR347C] | -
raffinose invertase (No1) | raffinose [extracellular] + 8.68056e-06 prot_P40545 [cytoplasm] -> D-fructose [extracellular] + melibiose [extracellular] | several | - | HIS6 [YIL020C] | -
enolase (reversible) (arm) | H2O + phosphoenolpyruvate -> pmet_r_0366_REV | cytoplasm | - | ERR2 [YPL281C] or ENO1 [YGR254W] or ENO2 [YHR174W] or ERR3 [YMR323W] or ERR1 [YOR393W] | -
homoacontinate hydratase (reversible) (arm) | homoisocitrate -> pmet_r_0542_REV | mitochondrion | - | ACO2 [YJL200C] or LYS4 [YDR234W] | -
phosphoglycerate mutase (reversible) (arm) | 2-phospho-D-glyceric acid -> pmet_r_0893_REV | cytoplasm | - | YOR283W or GPM1 [YKL152C] | -
2-isopropylmalate hydratase (No1) | 2-isopropylmaleic acid + H2O + 2.99652e-05 prot_P07264 -> 2-isopropylmalate | cytoplasm | - | LEU1 [YGL009C] | -
2-isopropylmalate hydratase (reversible) (No1) | 2-isopropylmalate + 2.99652e-05 prot_P07264 -> 2-isopropylmaleic acid + H2O | cytoplasm | - | LEU1 [YGL009C] | -
3-isopropylmalate dehydratase (reversible) (No1) | 2-isopropylmaleic acid + H2O + 2.99652e-05 prot_P07264 -> (2R,3S)-3-isopropylmalate | cytoplasm | - | LEU1 [YGL009C] | -
3-isopropylmalate dehydratase (No1) | (2R,3S)-3-isopropylmalate + 2.99652e-05 prot_P07264 -> 2-isopropylmaleic acid + H2O | cytoplasm | - | LEU1 [YGL009C] | -
3-isopropylmalate dehydrogenase (No1) | (2R,3S)-3-isopropylmalate + NAD + 3.06937e-05 prot_P04173 -> (2S)-2-isopropyl-3-oxosuccinate + H+ + NADH | cytoplasm | - | LEU2 [YCL018W] | -
2-oxo-4-methyl-3-carboxypentanoate decarboxylation (No1) | (2S)-2-isopropyl-3-oxosuccinate + H+ + 2.24739e-07 prot_P47176 -> 4-methyl-2-oxopentanoate + carbon dioxide | cytoplasm | - | BAT2 [YJR148W] | -
2-methylcitrate dehydratase (No1) | homocitrate [mitochondrion] + 0.000111111 prot_P49367 [cytoplasm] -> but-1-ene-1,2,4-tricarboxylic acid [mitochondrion] + H2O [mitochondrion] | several | - | LYS4 [YDR234W] | -
homoacontinate hydratase (arm) | but-1-ene-1,2,4-tricarboxylic acid + H2O -> pmet_r_0542 | mitochondrion | - | ACO2 [YJL200C] or LYS4 [YDR234W] | -
2-methylcitrate dehydratase (reversible) (No1) | but-1-ene-1,2,4-tricarboxylic acid [mitochondrion] + H2O [mitochondrion] + 0.000111111 prot_P49367 [cytoplasm] -> homocitrate [mitochondrion] | several | - | LYS4 [YDR234W] | -
cis-aconitate(3-) to isocitrate (No1) | cis-aconitate [mitochondrion] + H2O [mitochondrion] + 1.93844e-06 prot_P19414 [cytoplasm] -> isocitrate [mitochondrion] | several | - | ACO1 [YLR304C] | -
isocitrate dehydrogenase (NAD+) (No1) | isocitrate [mitochondrion] + NAD [mitochondrion] + 9.25926e-06 prot_P28834 [cytoplasm] + 9.25926e-06 prot_P28241 [cytoplasm] -> 2-oxoglutarate [mitochondrion] + carbon dioxide [mitochondrion] + NADH [mitochondrion] | several | - | IDH1 [YNL037C] and IDH2 [YOR136W] | -
cis-aconitate(3-) to isocitrate (reversible) (No1) | isocitrate [mitochondrion] + 1.93844e-06 prot_P19414 [cytoplasm] -> cis-aconitate [mitochondrion] + H2O [mitochondrion] | several | - | ACO1 [YLR304C] | -
citrate to cis-aconitate(3-) (reversible) (No1) | cis-aconitate [mitochondrion] + H2O [mitochondrion] + 1.93844e-06 prot_P19414 [cytoplasm] -> citrate [mitochondrion] | several | - | ACO1 [YLR304C] | -
citrate to cis-aconitate(3-) (No1) | citrate [mitochondrion] + 1.93844e-06 prot_P19414 [cytoplasm] -> cis-aconitate [mitochondrion] + H2O [mitochondrion] | several | - | ACO1 [YLR304C] | -
diphosphoglyceromutase (No1) | 1,3-bisphospho-D-glycerate + 4.82253e-07 prot_P00950 -> 2,3-bisphospho-D-glyceric acid + H+ | cytoplasm | - | GPM1 [YKL152C] | -
diphosphoglyceromutase (reversible) (No1) | 2,3-bisphospho-D-glyceric acid + H+ + 4.82253e-07 prot_P00950 -> 1,3-bisphospho-D-glycerate | cytoplasm | - | GPM1 [YKL152C] | -
phosphoglycerate kinase (No1) | 1,3-bisphospho-D-glycerate + ADP + 5.17566e-07 prot_P00560 -> 3-phosphonato-D-glycerate(3-) + ATP | cytoplasm | - | PGK1 [YCR012W] | -
phosphoglycerate dehydrogenase (arm) | 3-phosphonato-D-glycerate(3-) + NAD -> pmet_r_0891 | cytoplasm | - | SER3 [YER081W] or SER33 [YIL074C] | -
phosphoglycerate mutase (arm) | 3-phosphonato-D-glycerate(3-) -> pmet_r_0893 | cytoplasm | - | YOR283W or GPM1 [YKL152C] | -
phosphoglycerate kinase (reversible) (No1) | 3-phosphonato-D-glycerate(3-) + ATP + 5.17566e-07 prot_P00560 -> 1,3-bisphospho-D-glycerate + ADP | cytoplasm | - | PGK1 [YCR012W] | -
glyceraldehyde-3-phosphate dehydrogenase (reversible) (arm) | 1,3-bisphospho-D-glycerate + H+ + NADH -> pmet_r_0486_REV | cytoplasm | - | TDH3 [YGR192C] or TDH1 [YJL052W] or TDH2 [YJR009C] | -
glycine hydroxymethyltransferase (No1) | L-serine [mitochondrion] + THF [mitochondrion] + 1.85185e-05 prot_P37292 [cytoplasm] -> 5,10-methylenetetrahydrofolate [mitochondrion] + H2O [mitochondrion] + L-glycine [mitochondrion] | several | - | SHM1 [YBR263W] | -
glycine hydroxymethyltransferase (reversible) (No1) | 5,10-methylenetetrahydrofolate [mitochondrion] + H2O [mitochondrion] + L-glycine [mitochondrion] + 1.75809e-05 prot_P37292 [cytoplasm] -> L-serine [mitochondrion] + THF [mitochondrion] | several | - | SHM1 [YBR263W] | -
phosphoribosylpyrophosphate synthetase (arm) | ATP + ribose-5-phosphate -> pmet_r_0916 | cytoplasm | - | (PRS1 [YKL181W] and PRS2 [YER099C]) or (PRS1 [YKL181W] and PRS3 [YHL011C]) or (PRS1 [YKL181W] and PRS4 [YBL068W]) or (PRS2 [YER099C] and PRS5 [YOL061W]) or (PRS4 [YBL068W] and PRS5 [YOL061W]) | -
ribose-5-phosphate isomerase (No1) | D-ribulose 5-phosphate + 2.89352e-05 prot_Q12189 -> ribose-5-phosphate | cytoplasm | - | RKI1 [YOR095C] | -
transketolase 1 (arm) | D-xylulose 5-phosphate + ribose-5-phosphate -> pmet_r_1049 | cytoplasm | - | TKL2 [YBR117C] or TKL1 [YPR074C] | -
ribose-5-phosphate isomerase (reversible) (No1) | ribose-5-phosphate + 2.89352e-05 prot_Q12189 -> D-ribulose 5-phosphate | cytoplasm | - | RKI1 [YOR095C] | -
ribulose 5-phosphate 3-epimerase (No1) | D-ribulose 5-phosphate + 2.44738e-06 prot_P46969 -> D-xylulose 5-phosphate | cytoplasm | - | RPE1 [YJL121C] | -
ribulose 5-phosphate 3-epimerase (reversible) (No1) | D-xylulose 5-phosphate + 2.44738e-06 prot_P46969 -> D-ribulose 5-phosphate | cytoplasm | - | RPE1 [YJL121C] | -

Genes: HIS6, ILV6, ILV2, YER152C, ARO8, BNA3, ARO3, ARO4, LEU1, LEU4, LEU9, LYS4, CIT3, BAT2, BAT1, ARO1, LEU2, THR4, MET6, ILV5, ARG56, ARG8, TRP4, TRP2, TRP3, CAR1, ARG4, ARG1, HOM3, AAT2, AAT1, HOM2, HIS1, ARO7, ARO2, ACO1, CIT1, CIT2, IRC7, STR3, CYS4, CYS3, STR2, MET17, FBA1, ILV3, GPM1, ERR2, ENO1, ENO2, ERR3, ERR1, PRO1, GLT1, PRO2, GLN1, TDH3, TDH1, TDH2, SHM2, SHM1, HIS4, HIS2, HIS5, ACO2, LYS12, HOM6, THR1, HIS7, HIS3, IDH1, IDH2, IDP2, IDP3, ALT1, GLY1, LYS2, LYS5, PRO3, CHA1, ILV1, SAM2, SAM1, ARG2, ARG7, HSU1, YML082W, ARG3, PFK2, PFK1, SER3, SER33, PGK1, YOR283W, TRP1, PRS1, PRS2, PRS3, PRS4, PRS5, SER2, SER1, PHA2, PYC2, PYC1, CDC19, PYK2, RKI1, RPE1, LYS1, LYS9, NQM1, TAL1, TKL2, TKL1, TPI1, TRP5, SHB17, IDP1